JX_bin_10_pep (JianfengLiu1/Biohydrogen_GEMs_iMeta): Carbohydrates and related molecules
Organism: an organism or community that the file does not name
3 reactions and 3 genes.
The model file names no subsystems; reactions are grouped by the subsystem or pathway that their identifiers have in BiGG, VMH, KEGG or MetaCyc, so a group may be only a fragment of its pathway.

1. Beta glucosidase  cellobiose (BG_CELLB), EC 3.2.1.21, 3.2.1.74
   Cellobiose + H2O => 2 D-Glucose  (extracellular space)
   Genes: JX_bin_10_GM001522

2. Alpha N arabinofuranosidase (LAAF)
   Alpha L Arabinan + 3 H2O => 3 L-Arabinose  (extracellular space)
   Genes: JX_bin_10_GM000753

3. Salicin 6 phosphate glucohydrolase (S6PG), EC 3.2.1.86
   H2O + Salicin 6-phosphate => 2 Hydroxymethyl phenol + D-Glucose 6-phosphate  (cytosol)
   Genes: JX_bin_10_GM000243

Genes: JX_bin_10_GM001522, JX_bin_10_GM000753, JX_bin_10_GM000243